Shigella_flexneri_2a_str._2457T_SEED_model (yw595/SEED): Phenylpropionate Degradation
Organism: Shigella flexneri 2a str. 2457T
4 reactions and 4 genes.

1. 3-phenylpropanoate,NADH:oxygen oxidoreductase (2,3-hydroxylating), EC 1.14.12.19
   NADH + O2 + H+ + Phenylpropanoate → NAD + cis-3-(3-carboxyethyl)-3,5-cyclohexadiene-1,2-diol  (cytosol)
   Genes: peg.2357 and peg.2358 and peg.2359

2. 2,3-dihydroxyphenylpropionate dehydrogenase, EC 1.3.1.-
   NAD + cis-3-(3-carboxyethyl)-3,5-cyclohexadiene-1,2-diol ⇌ NADH + H+ + 2,3-Dihydroxyphenylpropanoate  (cytosol)
   Genes: peg.2360

3. trans-Cinnamate,NADH:oxygen oxidoreductase (2,3-hydroxylating), EC 1.14.12.19
   NADH + O2 + H+ + (E)-Cinnamate → NAD + cis-3-(3-Carboxyethenyl)-3,5-cyclohexadiene-1,2-diol  (cytosol)
   Genes: peg.2357 and peg.2358

4. 2,3-dihydroxycinnamate dehydrogenase, EC 1.3.1.-
   NAD + cis-3-(3-Carboxyethenyl)-3,5-cyclohexadiene-1,2-diol ⇌ NADH + H+ + 2,3-dihydroxicinnamic acid  (cytosol)
   Genes: peg.2360